One subsystem of FNEB6-bin-10 (celawson87/reverseEcology), a genome-scale metabolic model of an organism or community that the file does not name: 4 reactions and 4 genes.
The model file names no subsystems; reactions are grouped by the subsystem or pathway that their identifiers have in BiGG, VMH, KEGG or MetaCyc, so a group may be only a fragment of its pathway.

- NAD + GLCN <=> NADH + H+ + 5-Dehydrogluconate in the cytosol. D-Gluconate:NAD+ 5-oxidoreductase (EC 1.1.1.69), encoded by FNEB6-bin-10_CDS_11468 or FNEB6-bin-10_CDS_8988.
- NADP + GLCN <=> NADPH + H+ + 5-Dehydrogluconate in the cytosol. D-Gluconate:NADP+ 5-oxidoreductase (EC 1.1.1.69), encoded by FNEB6-bin-10_CDS_12098 or (FNEB6-bin-10_CDS_11468 or FNEB6-bin-10_CDS_8988).
- NADP + L-Idonate <=> NADPH + H+ + 5-Dehydrogluconate in the cytosol. L-Idonate:NADP oxidoreductase (EC 1.1.1.128, 1.1.1.264), encoded by FNEB6-bin-10_CDS_9332 or FNEB6-bin-10_CDS_9332.
- NAD + L-Idonate <=> NADH + H+ + 5-Dehydrogluconate in the cytosol. L-Idonate:NAD oxidoreductase (EC 1.1.1.264, 1.1.1.366), encoded by FNEB6-bin-10_CDS_9332 or FNEB6-bin-10_CDS_9332.

Genes: FNEB6-bin-10_CDS_11468, FNEB6-bin-10_CDS_8988, FNEB6-bin-10_CDS_12098, FNEB6-bin-10_CDS_9332

Subsystem: L-idonate degradation